One subsystem of 487514.18 (emmamglass/ProbioticsAndWomensHealth), a genome-scale metabolic model of Mycobacterium kyorinense: 4 reactions and 6 genes.
The model file names no subsystems; reactions are grouped by the subsystem or pathway that their identifiers have in BiGG, VMH, KEGG or MetaCyc, so a group may be only a fragment of its pathway.
The model names genes by KEGG entries, such as fto:X557_09730. These are probably homologs, not this organism's own genes.

reaction | equation | compartment | EC | gene rule | PMID
D-Glutamine amidohydrolase | D-Glutamine + H2O => NH3 + D-Glutamate | cytosol | 3.5.1.2, 3.5.1.35, 3.5.1.38 | fto:X557_09730 | -
UDP-N-acetylmuramoyl-L-alanine:D-glutamate ligase(ADP-forming) | UDP-N-acetylmuramoyl-L-alanine + D-Glutamate + ATP => UDP-N-acetylmuramoyl-L-alanyl-D-glutamate + ADP + Phosphate + H+ | cytosol | 6.3.2.9 | mnv:MNVI_43840 or cxe:FOB82_00705 | -
Glutamate Racemase | L-Glutamate <=> D-Glutamate | cytosol | 5.1.1.3 | mkn:MKAN_06195 | -
UDP-N-acetylmuramate:L-alanine ligase (ADP-forming) | UDP-MurNAc + ATP + L-Alanine => ADP + Phosphate + H+ + UDP-N-acetylmuramoyl-L-alanine | cytosol | 6.3.2.8 | mnv:MNVI_43810 or ndk:I601_2734 | -

Genes: mnv:MNVI_43840, cxe:FOB82_00705, fto:X557_09730, mnv:MNVI_43810, ndk:I601_2734, mkn:MKAN_06195

Subsystem: D-Glutamine and D-glutamate metabolism